One subsystem of AGORA2 Cutibacterium acnes HL036PA2, a genome-scale metabolic model of Cutibacterium acnes HL036PA2, version 2.01: 462 reactions and 119 genes (part 2 of 3).

reaction | equation | compartment | EC | gene rule | PMID
transport of D-Glucuronate cerivastatin-M23-glucuronide | cerivastatin-M23-glucuronide [extracellular space] => cerivastatin-M23-glucuronide [cytosol] | several | - | 765107.3.60_58.peg | -
L-cysteine reversible transport via proton symport | L-cysteine [extracellular space] + H+ [extracellular space] <=> L-cysteine [cytosol] + H+ [cytosol] | several | - | - | -
transport of D-Glucuronate Deaminated Amiodarone Glucuronide (M14) | Deaminated Amiodarone Glucuronide (M14) [extracellular space] => Deaminated Amiodarone Glucuronide (M14) [cytosol] | several | - | 765107.3.60_58.peg | -
beta-glucuronidase reaction product export Deaminated Amiodarone (M5) | Deaminated Amiodarone (M5) [cytosol] => Deaminated Amiodarone (M5) [extracellular space] | several | - | - | -
D-Alanine Transport via Proton Symport | D-alanine [extracellular space] + H+ [extracellular space] <=> D-alanine [cytosol] + H+ [cytosol] | several | - | (HMPREF9605_RS04430 or HMPREF9605_RS11025 or HMPREF9605_RS05555 or HMPREF9605_RS11020) or HMPREF9605_RS05035 or ((HMPREF9605_RS11020 or HMPREF9605_RS05555 or HMPREF9605_RS11025 or HMPREF9605_RS04430) and unknown gene) | -
transport of D-Glucuronate Diclofenac Acyl Glucuronide | Diclofenac Acyl Glucuronide [extracellular space] => Diclofenac Acyl Glucuronide [cytosol] | several | - | 765107.3.60_58.peg | -
beta-glucuronidase reaction product export Diclofenac | Diclofenac [cytosol] => Diclofenac [extracellular space] | several | - | - | -
transport of D-Glucuronate Di-N-Desethylamiodarone Glucuronide Conjugate (DDEA_Glc) | Di-N-Desethylamiodarone Glucuronide Conjugate (DDEA_Glc) [extracellular space] => Di-N-Desethylamiodarone Glucuronide Conjugate (DDEA_Glc) [cytosol] | several | - | 765107.3.60_58.peg | -
beta-glucuronidase reaction product export Di-N-Desethylamiodarone (DDEA) | Di-N-Desethylamiodarone (DDEA) [cytosol] => Di-N-Desethylamiodarone (DDEA) [extracellular space] | several | - | - | -
transport of D-Glucuronate Desmethylastemozole Glucuronide | Desmethylastemozole Glucuronide [extracellular space] => Desmethylastemozole Glucuronide [cytosol] | several | - | 765107.3.60_58.peg | -
beta-glucuronidase reaction product export Desmethylastemizole | Desmethylastemizole [cytosol] => Desmethylastemizole [extracellular space] | several | - | - | -
Gemcitabine (2,2-difluorodeoxycytidine) Purine nucleoside ABC transporter | ATP [cytosol] + Gemcitabine [extracellular space] + H2O [cytosol] => ADP [cytosol] + Gemcitabine [cytosol] + H+ [cytosol] + phosphate [cytosol] | several | - | - | -
2,2-Difluorodeoxyuridine export | 2,2-Difluorodeoxyuridine [cytosol] => 2,2-Difluorodeoxyuridine [extracellular space] | several | - | - | -
transport of D-Glucuronate Digoxin 16-Glucuronide | Digoxin 16-Glucuronide [extracellular space] => Digoxin 16-Glucuronide [cytosol] | several | - | 765107.3.60_58.peg | -
beta-glucuronidase reaction product export Digoxin | Digoxin [cytosol] => Digoxin [extracellular space] | several | - | - | -
transport of D-Glucuronate Deleobuvir Glucuronide | Deleobuvir Glucuronide [extracellular space] => Deleobuvir Glucuronide [cytosol] | several | - | 765107.3.60_58.peg | -
beta-glucuronidase reaction product export Deleobuvir | Deleobuvir [cytosol] => Deleobuvir [extracellular space] | several | - | - | -
beta-glucuronidase reaction product export 5-O-Desmethyl Donepezil | 5-O-Desmethyl Donepezil [cytosol] => 5-O-Desmethyl Donepezil [extracellular space] | several | - | - | -
beta-glucuronidase reaction product export 6-O-Desmethyldonepezil | 6-O-Desmethyldonepezil [cytosol] => 6-O-Desmethyldonepezil [extracellular space] | several | - | - | -
transport of D-Glucuronate Donepezil Metabolite M11 | Donepezil Metabolite M11 [extracellular space] => Donepezil Metabolite M11 [cytosol] | several | - | 765107.3.60_58.peg | -
transport of D-Glucuronate Donepezil Metabolite M12 | Donepezil Metabolite M12 [extracellular space] => Donepezil Metabolite M12 [cytosol] | several | - | 765107.3.60_58.peg | -
transport of D-Glucuronate Donepezil Metabolite M13 | Donepezil Metabolite M13 [extracellular space] => Donepezil Metabolite M13 [cytosol] | several | - | 765107.3.60_58.peg | -
transport of D-Glucuronate Donepezil Metabolite M14 | Donepezil Metabolite M14 [extracellular space] => Donepezil Metabolite M14 [cytosol] | several | - | 765107.3.60_58.peg | -
beta-glucuronidase reaction product export Donepezil Metabolite M9 | Donepezil Metabolite M9 [cytosol] => Donepezil Metabolite M9 [extracellular space] | several | - | - | -
transport of D-Glucuronate Etravarine Dihydroxylated Glucuronide | Etravarine Dihydroxylated Glucuronide [extracellular space] => Etravarine Dihydroxylated Glucuronide [cytosol] | several | - | 765107.3.60_58.peg | -
beta-glucuronidase reaction product export Etravarine Dihydroxylated (M4  M5  M6) | Etravarine Dihydroxylated (M4, M5, M6) [cytosol] => Etravarine Dihydroxylated (M4, M5, M6) [extracellular space] | several | - | - | -
transport of D-Glucuronate Dihydroxyvoriconazole Glucuronide | Dihydroxyvoriconazole Glucuronide [extracellular space] => Dihydroxyvoriconazole Glucuronide [cytosol] | several | - | 765107.3.60_58.peg | -
beta-glucuronidase reaction product export Dihydroxyvoriconazole | Dihydroxyvoriconazole [cytosol] => Dihydroxyvoriconazole [extracellular space] | several | - | - | -
Deoxyribose transport via ABC system | ATP [cytosol] + 2-deoxy-D-ribose [extracellular space] + H2O [cytosol] => ADP [cytosol] + 2-deoxy-D-ribose [cytosol] + H+ [cytosol] + phosphate [cytosol] | several | - | HMPREF9605_RS10625 and HMPREF9605_RS10615 and HMPREF9605_RS10620 and HMPREF9605_RS10605 | -
d_Serine transport via proton symport | H+ [extracellular space] + D-serine [extracellular space] <=> H+ [cytosol] + D-serine [cytosol] | several | - | HMPREF9605_RS11020 or HMPREF9605_RS04430 or HMPREF9605_RS11025 or HMPREF9605_RS05555 | -
transport of D-Glucuronate Dextrorphan O-Glucuronide | Dextrorphan O-Glucuronide [extracellular space] => Dextrorphan O-Glucuronide [cytosol] | several | - | 765107.3.60_58.peg | -
beta-glucuronidase reaction product export Dextrorphan | Dextrorphan [cytosol] => Dextrorphan [extracellular space] | several | - | - | -
D-Lactate Transport via Proton Symport | H+ [extracellular space] + D-lactate [extracellular space] <=> H+ [cytosol] + D-lactate [cytosol] | several | - | - | -
transport of D-Glucuronate Efavirenz Glucuronide | Efavirenz Glucuronide [extracellular space] => Efavirenz Glucuronide [cytosol] | several | - | 765107.3.60_58.peg | -
beta-glucuronidase reaction product export Efavirenz | Efavirenz [cytosol] => Efavirenz [extracellular space] | several | - | - | -
transport of D-Glucuronate Eltrombopag Glucuronide (M2) | Eltrombopag Glucuronide (M2) [extracellular space] => Eltrombopag Glucuronide (M2) [cytosol] | several | - | 765107.3.60_58.peg | -
transport of D-Glucuronate Eltrombopag M3 (Glucuronide Conjugate) | Eltrombopag M3 (Glucuronide Conjugate) [extracellular space] => Eltrombopag M3 (Glucuronide Conjugate) [cytosol] | several | - | 765107.3.60_58.peg | -
transport of D-Glucuronate Eltrombopag M4 (Glucuronide Conjugate) | Eltrombopag M4 (Glucuronide Conjugate) [extracellular space] => Eltrombopag M4 (Glucuronide Conjugate) [cytosol] | several | - | 765107.3.60_58.peg | -
beta-glucuronidase reaction product export Eltrombopag | Eltrombopag [cytosol] => Eltrombopag [extracellular space] | several | - | - | -
beta-glucuronidase reaction product export estradiol | Estradiol c [cytosol] => Estradiol c [extracellular space] | several | - | - | -
Transport of estradiol-17-glucuronide | 17beta-estradiol 3-glucosiduronic acid [extracellular space] => 17beta-estradiol 3-glucosiduronic acid [cytosol] | several | - | 765107.3.60_58.peg | -
beta-glucuronidase reaction product export estriol | Estriol c [cytosol] => Estriol c [extracellular space] | several | - | - | -
beta-glucuronidase reaction product export estrone | Estrone cytosol [cytosol] => Estrone cytosol [extracellular space] | several | - | - | -
Transport of Estrone-3-glucuronide | estrone 3-glucosiduronic acid [extracellular space] => estrone 3-glucosiduronic acid [cytosol] | several | - | 765107.3.60_58.peg | -
transport of D-Glucuronate Ezetimibe Glucuronide | Ezetimibe Glucuronide [extracellular space] => Ezetimibe Glucuronide [cytosol] | several | - | 765107.3.60_58.peg | -
beta-glucuronidase reaction product export Ezetimibe | Ezetimibe [cytosol] => Ezetimibe [extracellular space] | several | - | - | -
iron (II) transport via ABC system | ATP [cytosol] + Fe2+ [extracellular space] + H2O [cytosol] => ADP [cytosol] + Fe2+ [cytosol] + H+ [cytosol] + phosphate [cytosol] | several | - | HMPREF9605_RS05475 | -
iron (III) transport via ABC system | ATP [cytosol] + Fe3+ [extracellular space] + H2O [cytosol] => ADP [cytosol] + Fe3+ [cytosol] + H+ [cytosol] + phosphate [cytosol] | several | 3.6.3.30 | - | -
iron (III) dicitrate transport via ABC system | ATP [cytosol] + 2 Citrate [extracellular space] + Fe3+ [extracellular space] + H2O [cytosol] => ADP [cytosol] + 2 Citrate [cytosol] + Fe3+ [cytosol] + H+ [cytosol] + phosphate [cytosol] | several | - | HMPREF9605_RS00875 or HMPREF9605_RS04990 | -
formate transport via diffusion | Formate [extracellular space] <=> Formate [cytosol] | several | - | - | -
D-fructose transport via PEP:Pyr PTS | D-Fructose [extracellular space] + Phosphoenolpyruvate [cytosol] => D-Fructose 1-phosphate [cytosol] + Pyruvate [cytosol] | several | - | HMPREF9605_RS10000 and (HMPREF9605_RS10000 or HMPREF9605_RS06920) and unknown gene and HMPREF9605_RS09020 and HMPREF9605_RS10000 | -
transport of D-Glucuronate fluvstatin-glucuronide | fluvstatin-glucuronide [extracellular space] => fluvstatin-glucuronide [cytosol] | several | - | 765107.3.60_58.peg | -
transport of D-Glucuronate des-isopropyl-dihydro-fluvastatin-tetranor-glucuronide | des-isopropyl-dihydro-fluvastatin-tetranor-glucuronide [extracellular space] => des-isopropyl-dihydro-fluvastatin-tetranor-glucuronide [cytosol] | several | - | 765107.3.60_58.peg | -
beta-glucuronidase reaction product export des-isopropyl-dihydro-fluvastatin-tetranor | des-isopropyl-dihydro-fluvastatin-tetranor [cytosol] => des-isopropyl-dihydro-fluvastatin-tetranor [extracellular space] | several | - | - | -
beta-glucuronidase reaction product export fluvastatin | fluvastatin [cytosol] => fluvastatin [extracellular space] | several | - | - | -
Galactitol transport via PEP:Pyr PTS | galactitol [extracellular space] + Phosphoenolpyruvate [cytosol] => Galactitol 1-phosphate [cytosol] + Pyruvate [cytosol] | several | - | (HMPREF9605_RS08950 or HMPREF9605_RS10590) and unknown gene and (HMPREF9605_RS08995 or HMPREF9605_RS08945) and HMPREF9605_RS10585 and HMPREF9605_RS09020 | -
D-galactose transport via ABC system | ATP [cytosol] + D-Galactose [extracellular space] + H2O [cytosol] => ADP [cytosol] + D-Galactose [cytosol] + H+ [cytosol] + phosphate [cytosol] | several | 3.6.3.17 | - | -
Galactose Transport (Uniport) | D-Galactose [extracellular space] <=> D-Galactose [cytosol] | several | - | - | -
D-Galactose Transport via Proton Symport | D-Galactose [extracellular space] + 2 H+ [extracellular space] => D-Galactose [cytosol] + 2 H+ [cytosol] | several | - | HMPREF9605_RS03505 | -
D-glucosamine transport via PEP:Pyr PTS | D-Glucosamine [extracellular space] + Phosphoenolpyruvate [cytosol] => D-Glucosamine 6-phosphate [cytosol] + Pyruvate [cytosol] | several | - | HMPREF9605_RS09020 and unknown gene | -
Glycoaldehydye reversible transport | glycolaldehyde [extracellular space] <=> glycolaldehyde [cytosol] | several | - | - | -
transport of D-Glucuronate glucuronide-conjugate of 3-methoxy-acetaminophen | glucuronide-conjugate of 3-methoxy-acetaminophen [extracellular space] => glucuronide-conjugate of 3-methoxy-acetaminophen [cytosol] | several | - | 765107.3.60_58.peg | -
glucuronate transport in via proton symport | D-glucuronate [extracellular space] + H+ [extracellular space] <=> D-glucuronate [cytosol] + H+ [cytosol] | several | - | - | -
D-glucose transport via PEP:Pyr PTS | D-glucose [extracellular space] + Phosphoenolpyruvate [cytosol] => D-Glucose 6-phosphate [cytosol] + Pyruvate [cytosol] | several | - | unknown genes and HMPREF9605_RS09275) or unknown genes and HMPREF9605_RS09275 and HMPREF9605_RS09020 and unknown gene) | -
D-glucose transport in via proton symport | D-glucose [extracellular space] + H+ [extracellular space] => D-glucose [cytosol] + H+ [cytosol] | several | - | HMPREF9605_RS03505 | -
transport of D-Glucuronate Galantamine Glucuronide | Galantamine Glucuronide [extracellular space] => Galantamine Glucuronide [cytosol] | several | - | 765107.3.60_58.peg | -
beta-glucuronidase reaction product export Galantamine | Galantamine [cytosol] => Galantamine [extracellular space] | several | - | - | -
Glycyl-L-asparagine transport via ABC system | ATP [cytosol] + Glycyl-L-asparagine [extracellular space] + H2O [cytosol] => ADP [cytosol] + Glycyl-L-asparagine [cytosol] + H+ [cytosol] + phosphate [cytosol] | several | - | HMPREF9605_RS07970 or (HMPREF9605_RS07965 or HMPREF9605_RS03805) or HMPREF9605_RS06285 or HMPREF9605_RS07950 | -
Glycyl-L-aspartate transport via ABC system | ATP [cytosol] + Glycyl-L-aspartate [extracellular space] + H2O [cytosol] => ADP [cytosol] + Glycyl-L-aspartate [cytosol] + H+ [cytosol] + phosphate [cytosol] | several | - | HMPREF9605_RS07970 or (HMPREF9605_RS03805 or HMPREF9605_RS07965) or HMPREF9605_RS06285 or HMPREF9605_RS07950 | -
Glycine betaine transport via ABC system | ATP [cytosol] + glycine betaine [extracellular space] + H2O [cytosol] => ADP [cytosol] + glycine betaine [cytosol] + H+ [cytosol] + phosphate [cytosol] | several | - | (HMPREF9605_RS06205 or HMPREF9605_RS08780) or HMPREF9605_RS08795 or HMPREF9605_RS08790 | -
sn-Glycerol 3-phosphate transport via ABC system | ATP [cytosol] + Glycerol 3-phosphate [extracellular space] + H2O [cytosol] => ADP [cytosol] + Glycerol 3-phosphate [cytosol] + H+ [cytosol] + phosphate [cytosol] | several | 3.6.3.20 | HMPREF9605_RS08835 | -
Gly-Cys ABC transporter | ATP [cytosol] + Gly-Cys [extracellular space] + H2O [cytosol] => ADP [cytosol] + Gly-Cys [cytosol] + H+ [cytosol] + phosphate [cytosol] | several | - | HMPREF9605_RS07970 or (HMPREF9605_RS03805 or HMPREF9605_RS07965) or HMPREF9605_RS06285 or HMPREF9605_RS07950 | -
Glycerol Transport via Channel | Glycerol [cytosol] <=> Glycerol [extracellular space] | several | - | HMPREF9605_RS10920 | -
Glycyl-L-glutamine transport via ABC system | ATP [cytosol] + Glycyl-L-glutamine [extracellular space] + H2O [cytosol] => ADP [cytosol] + Glycyl-L-glutamine [cytosol] + H+ [cytosol] + phosphate [cytosol] | several | - | HMPREF9605_RS07970 or (HMPREF9605_RS07965 or HMPREF9605_RS03805) or HMPREF9605_RS06285 or HMPREF9605_RS07950 | -
Glycyl-L-glutamate transport via ABC system | ATP [cytosol] + Glycyl-L-glutamate [extracellular space] + H2O [cytosol] => ADP [cytosol] + Glycyl-L-glutamate [cytosol] + H+ [cytosol] + phosphate [cytosol] | several | - | HMPREF9605_RS07970 or (HMPREF9605_RS03805 or HMPREF9605_RS07965) or HMPREF9605_RS06285 or HMPREF9605_RS07950 | -
Transport of Glycylleucine by the Apical Pept1 Amino Acid Transporters | Glycylleucine [extracellular space] + H+ [extracellular space] => Glycylleucine [cytosol] + H+ [cytosol] | several | - | HMPREF9605_RS07970 or (HMPREF9605_RS03805 or HMPREF9605_RS07965) or HMPREF9605_RS06285 or HMPREF9605_RS07950 | -
Glycyl-L-methionine transport via ABC system | ATP [cytosol] + Glycyl-L-methionine [extracellular space] + H2O [cytosol] => ADP [cytosol] + Glycyl-L-methionine [cytosol] + H+ [cytosol] + phosphate [cytosol] | several | - | HMPREF9605_RS07970 or (HMPREF9605_RS07965 or HMPREF9605_RS03805) or HMPREF9605_RS06285 or HMPREF9605_RS07950 | -
Glycyl-L-phenylalanine transport via ABC system | ATP [cytosol] + Glycylphenylalanine [extracellular space] + H2O [cytosol] => ADP [cytosol] + Glycylphenylalanine [cytosol] + H+ [cytosol] + phosphate [cytosol] | several | - | HMPREF9605_RS07970 or (HMPREF9605_RS03805 or HMPREF9605_RS07965) or HMPREF9605_RS06285 or HMPREF9605_RS07950 | -
Glycyl-L-proline transport via ABC system | ATP [cytosol] + Glycylproline [extracellular space] + H2O [cytosol] => ADP [cytosol] + Glycylproline [cytosol] + H+ [cytosol] + phosphate [cytosol] | several | - | HMPREF9605_RS07970 or (HMPREF9605_RS07965 or HMPREF9605_RS03805) or HMPREF9605_RS06285 or HMPREF9605_RS07950 | -
Glycyl-L-tyrosine transport via ABC system | ATP [cytosol] + Glycyl-L-tyrosine [extracellular space] + H2O [cytosol] => ADP [cytosol] + Glycyl-L-tyrosine [cytosol] + H+ [cytosol] + phosphate [cytosol] | several | - | HMPREF9605_RS07970 or (HMPREF9605_RS03805 or HMPREF9605_RS07965) or HMPREF9605_RS06285 or HMPREF9605_RS07950 | -
Glycine Reversible Transport via Proton Symport | Glycine [extracellular space] + H+ [extracellular space] <=> Glycine [cytosol] + H+ [cytosol] | several | - | 765107.3.10_7.peg or 765107.3.11_7.peg or 765107.3.1181_7.peg or 765107.3.1425_7.peg | -
transport of D-Glucuronate Gemfibrozil 1-O-Beta-Glucuronide | Gemfibrozil 1-O-Beta-Glucuronide [extracellular space] => Gemfibrozil 1-O-Beta-Glucuronide [cytosol] | several | - | 765107.3.60_58.peg | -
transport of D-Glucuronate M3 Glucuronide | M3 Glucuronide [extracellular space] => M3 Glucuronide [cytosol] | several | - | 765107.3.60_58.peg | -
beta-glucuronidase reaction product export Gemfibrozil M3 (Benzoic Acid Metabolite) | Gemfibrozil M3 (Benzoic Acid Metabolite) [cytosol] => Gemfibrozil M3 (Benzoic Acid Metabolite) [extracellular space] | several | - | - | -
transport of D-Glucuronate M2 Glucuronide | M2 Glucuronide [extracellular space] => M2 Glucuronide [cytosol] | several | - | 765107.3.60_58.peg | -
beta-glucuronidase reaction product export Gemfibrozil M2 (Benzyl Alcohol Metabolite) | Gemfibrozil M2 (Benzyl Alcohol Metabolite) [cytosol] => Gemfibrozil M2 (Benzyl Alcohol Metabolite) [extracellular space] | several | - | - | -
transport of D-Glucuronate M1 Glucuronide | M1 Glucuronide [extracellular space] => M1 Glucuronide [cytosol] | several | - | 765107.3.60_58.peg | -
beta-glucuronidase reaction product export Gemfibrozil M1 (4-Ring Hydroxylated Metabolite) | Gemfibrozil M1 (4-Ring Hydroxylated Metabolite) [cytosol] => Gemfibrozil M1 (4-Ring Hydroxylated Metabolite) [extracellular space] | several | - | - | -
beta-glucuronidase reaction product export Gemfibrozil | Gemfibrozil [cytosol] => Gemfibrozil [extracellular space] | several | - | - | -
transport of D-Glucuronate glucuronide-thiomethyl-acetaminophen conjugate | glucuronide-thiomethyl-acetaminophen conjugate [extracellular space] => glucuronide-thiomethyl-acetaminophen conjugate [cytosol] | several | - | 765107.3.60_58.peg | -
H2O Transport via Diffusion | H2O [extracellular space] <=> H2O [cytosol] | several | - | - | -
Heme transport via ABC system | ATP [cytosol] + H2O [cytosol] + Protoheme [extracellular space] => ADP [cytosol] + H+ [cytosol] + Protoheme [cytosol] + phosphate [cytosol] | several | 3.6.3.41 | - | -
Mercury (Hg+2) ABC transporter | ATP [cytosol] + H2O [cytosol] + Hg2+ [cytosol] => ADP [cytosol] + H+ [cytosol] + Hg2+ [extracellular space] + phosphate [cytosol] | several | - | HMPREF9605_RS01035 or HMPREF9605_RS06965 | -
Hydroxymethylpyrimidine transport via ABC | 4-Amino-5-hydroxymethyl-2-methylpyrimidine [extracellular space] + ATP [cytosol] + H2O [cytosol] => 4-Amino-5-hydroxymethyl-2-methylpyrimidine [cytosol] + ADP [cytosol] + H+ [cytosol] + phosphate [cytosol] | several | - | 765107.3.250_29_28.peg or 765107.3.250_29_28.peg | -
transport of D-Glucuronate Hesperetin 3 7-Diglucuronide | Hesperetin 3,7-Diglucuronide [extracellular space] => Hesperetin 3,7-Diglucuronide [cytosol] | several | - | 765107.3.60_58.peg | -
transport of D-Glucuronate Hesperetin 3-O-Glucuronide 7-Sulfate | Hesperetin 3-O-Glucuronide 7-Sulfate [extracellular space] => Hesperetin 3-O-Glucuronide 7-Sulfate [cytosol] | several | - | 765107.3.60_58.peg | -
beta-glucuronidase reaction product export Hesperetin 3-O-Sulfate | Hesperetin 3-O-Sulfate [cytosol] => Hesperetin 3-O-Sulfate [extracellular space] | several | - | - | -
transport of D-Glucuronate Hesperetin 7-O-Glucuronide 3-Sulfate | Hesperetin 7-O-Glucuronide 3-Sulfate [extracellular space] => Hesperetin 7-O-Glucuronide 3-Sulfate [cytosol] | several | - | 765107.3.60_58.peg | -
beta-glucuronidase reaction product export Hesperetin 7-O-Sulfate | Hesperetin 7-O-Sulfate [cytosol] => Hesperetin 7-O-Sulfate [extracellular space] | several | - | - | -
beta-glucuronidase reaction product export Hesperetin | Hesperetin [cytosol] => Hesperetin [extracellular space] | several | - | - | -
Hypoxanthine Transport | Hypoxanthine [extracellular space] <=> Hypoxanthine [cytosol] | several | - | HMPREF9605_RS08425 | -
transport of D-Glucuronate ibuprofen acyl glucuronide | ibuprofen acyl glucuronide [extracellular space] => ibuprofen acyl glucuronide [cytosol] | several | - | 765107.3.60_58.peg | -
beta-glucuronidase reaction product export ibuprofen-S | ibuprofen-S [cytosol] => ibuprofen-S [extracellular space] | several | - | - | -
L-isoleucine reversible transport via proton symport | H+ [extracellular space] + L-isoleucine [extracellular space] <=> H+ [cytosol] + L-isoleucine [cytosol] | several | - | HMPREF9605_RS07400 | -
Transport of L-Isoleucine  via Sodium Symport | L-isoleucine [extracellular space] + Sodium [extracellular space] => L-isoleucine [cytosol] + Sodium [cytosol] | several | - | 765107.3.797_27.peg | -
transport of D-Glucuronate Indomethacin Glucuronide | Indomethacin Glucuronide [extracellular space] => Indomethacin Glucuronide [cytosol] | several | - | 765107.3.60_58.peg | -
beta-glucuronidase reaction product export Indomethacin | Indomethacin [cytosol] => Indomethacin [extracellular space] | several | - | - | -
Indole transport via proton symport, reversible | H+ [extracellular space] + Indole [extracellular space] <=> H+ [cytosol] + Indole [cytosol] | several | - | - | -
Transport of Inositol via Proton Symport | H+ [extracellular space] + myo-inositol [extracellular space] <=> H+ [cytosol] + myo-inositol [cytosol] | several | 2.6.1.42 | HMPREF9605_RS08495 | -
transport of D-Glucuronate Indanyl Glucuronide M1 | Indanyl Glucuronide M1 [extracellular space] => Indanyl Glucuronide M1 [cytosol] | several | - | 765107.3.60_58.peg | -
beta-glucuronidase reaction product export Indinavir | Indinavir [cytosol] => Indinavir [extracellular space] | several | - | - | -
transport of D-Glucuronate Isosorbide 5-Mononitrate 2-Beta-D-Glucuronide | Isosorbide 5-Mononitrate 2-Beta-D-Glucuronide [extracellular space] => Isosorbide 5-Mononitrate 2-Beta-D-Glucuronide [cytosol] | several | - | 765107.3.60_58.peg | -
beta-glucuronidase reaction product export Isosorbide 5-Mononitrate | Isosorbide 5-Mononitrate [cytosol] => Isosorbide 5-Mononitrate [extracellular space] | several | - | - | -
transport of D-Glucuronate Ketoprofen Glucuronide | Ketoprofen Glucuronide [extracellular space] => Ketoprofen Glucuronide [cytosol] | several | - | 765107.3.60_58.peg | -
beta-glucuronidase reaction product export Ketoprofen (2-(3-Benzoylphenyl)Propionic Acid) | Ketoprofen (2-(3-Benzoylphenyl)Propionic Acid) [cytosol] => Ketoprofen (2-(3-Benzoylphenyl)Propionic Acid) [extracellular space] | several | - | - | -
Lactulose transport via proton symport | H+ [extracellular space] + Lactulose [extracellular space] <=> H+ [cytosol] + Lactulose [cytosol] | several | - | - | -
L-leucine reversible transport via proton symport | H+ [extracellular space] + L-leucine [extracellular space] <=> H+ [cytosol] + L-leucine [cytosol] | several | - | HMPREF9605_RS07400 | -
Transport of L-Leucine via Sodium Symport | L-leucine [extracellular space] + Sodium [extracellular space] => L-leucine [cytosol] + Sodium [cytosol] | several | - | 765107.3.797_27.peg | -
beta-glucuronidase reaction product export Losartan-E3174/ losartan-M6 | Losartan-E3174/ losartan-M6 [cytosol] => Losartan-E3174/ losartan-M6 [extracellular space] | several | - | - | -
transport of D-Glucuronate Losartan-N1-glucuronide | Losartan-N1-glucuronide [extracellular space] => Losartan-N1-glucuronide [cytosol] | several | - | 765107.3.60_58.peg | -
transport of D-Glucuronate Losartan-M4 (glucuronide derivative) | Losartan-M4 (glucuronide derivative) [extracellular space] => Losartan-M4 (glucuronide derivative) [cytosol] | several | - | 765107.3.60_58.peg | -
transport of D-Glucuronate Losartan-N2-glucuronide / Losartan-M7 | Losartan-N2-glucuronide / Losartan-M7 [extracellular space] => Losartan-N2-glucuronide / Losartan-M7 [cytosol] | several | - | 765107.3.60_58.peg | -
beta-glucuronidase reaction product export Losartan | Losartan [cytosol] => Losartan [extracellular space] | several | - | - | -
L-Lactate Reversible Transport via Proton Symport | H+ [extracellular space] + L-lactate [extracellular space] <=> H+ [cytosol] + L-lactate [cytosol] | several | - | HMPREF9605_RS09880 | -
maltohexaose transport via ABC system | ATP [cytosol] + H2O [cytosol] + Maltohexaose [extracellular space] => ADP [cytosol] + H+ [cytosol] + Maltohexaose [cytosol] + phosphate [cytosol] | several | - | (HMPREF9605_RS05850 or HMPREF9605_RS04480) or (HMPREF9605_RS05845 or HMPREF9605_RS08810 or HMPREF9605_RS04485 or HMPREF9605_RS05840) or (HMPREF9605_RS05855 or HMPREF9605_RS04475) | -
Maltotriose transport via ABC system | ATP [cytosol] + H2O [cytosol] + maltotriose [extracellular space] => ADP [cytosol] + H+ [cytosol] + maltotriose [cytosol] + phosphate [cytosol] | several | 3.6.3 | (HMPREF9605_RS04480 or HMPREF9605_RS05850) and (HMPREF9605_RS04485 or HMPREF9605_RS05840 or HMPREF9605_RS05845 or HMPREF9605_RS08810) and (HMPREF9605_RS05855 or HMPREF9605_RS04475) and unknown gene | -
maltose transport via ABC system | ATP [cytosol] + H2O [cytosol] + Maltose [extracellular space] => ADP [cytosol] + H+ [cytosol] + Maltose [cytosol] + phosphate [cytosol] | several | 3.6.3.19 | (HMPREF9605_RS04480 or HMPREF9605_RS05850) and (HMPREF9605_RS05845 or HMPREF9605_RS08810 or HMPREF9605_RS05840 or HMPREF9605_RS04485) and (HMPREF9605_RS05855 or HMPREF9605_RS04475) | -
maltose transport via PEP:Pyr PTS | Maltose [extracellular space] + Phosphoenolpyruvate [cytosol] => Maltose 6-phosphate [cytosol] + Pyruvate [cytosol] | several | - | unknown genes and HMPREF9605_RS09020 and unknown gene | -
mannose transport via ABC transporter | ATP [cytosol] + H2O [cytosol] + D-Mannose [extracellular space] => ADP [cytosol] + H+ [cytosol] + D-Mannose [cytosol] + phosphate [cytosol] | several | - | - | -
D-mannose transport via PEP:Pyr PTS | D-Mannose [extracellular space] + Phosphoenolpyruvate [cytosol] => D-Mannose 6-phosphate [cytosol] + Pyruvate [cytosol] | several | - | HMPREF9605_RS06925 and unknown gene and HMPREF9605_RS09020 and HMPREF9605_RS06925 and HMPREF9605_RS06925 | -
transport of D-Glucuronate Midazolam-glucuronide | Midazolam-Glucuronide [extracellular space] => Midazolam-Glucuronide [cytosol] | several | - | 765107.3.60_58.peg | -
transport of D-Glucuronate Midazolam Glucuronide | Midazolam Glucuronide [extracellular space] => Midazolam Glucuronide [cytosol] | several | - | 765107.3.60_58.peg | -
beta-glucuronidase reaction product export Midazolam | Midazolam [cytosol] => Midazolam [extracellular space] | several | - | - | -
L-methionyl-L-alanine transport via ABC system | ATP [cytosol] + H2O [cytosol] + L-methionyl-L-alanine [extracellular space] => ADP [cytosol] + H+ [cytosol] + L-methionyl-L-alanine [cytosol] + phosphate [cytosol] | several | - | HMPREF9605_RS07970 or (HMPREF9605_RS07965 or HMPREF9605_RS03805) or HMPREF9605_RS06285 or HMPREF9605_RS07950 | -
D-methionine transport via ABC system | ATP [cytosol] + H2O [cytosol] + D-Methionine [extracellular space] => ADP [cytosol] + H+ [cytosol] + D-Methionine [cytosol] + phosphate [cytosol] | several | - | unknown gene and HMPREF9605_RS05095 and (WP_002515988.1 or HMPREF9605_RS05105) | -
L-methionine S-oxide transport via ABC system | ATP [cytosol] + H2O [cytosol] + L-Methionine Sulfoxide [extracellular space] => ADP [cytosol] + H+ [cytosol] + L-Methionine Sulfoxide [cytosol] + phosphate [cytosol] | several | - | (HMPREF9605_RS05105 or WP_002515988.1) and HMPREF9605_RS05095 and unknown gene | -
L-methionine R-oxide transport via ABC system | ATP [cytosol] + H2O [cytosol] + L-methionine-R-sulfoxide [extracellular space] => ADP [cytosol] + H+ [cytosol] + L-methionine-R-sulfoxide [cytosol] + phosphate [cytosol] | several | - | (WP_002515988.1 or HMPREF9605_RS05105) and unknown gene and HMPREF9605_RS05095 | -
L-methionine transport via ABC system | ATP [cytosol] + H2O [cytosol] + L-methionine [extracellular space] => ADP [cytosol] + H+ [cytosol] + L-methionine [cytosol] + phosphate [cytosol] | several | - | 765107.3.1285_25.peg or 765107.3.1286_23.peg or 765107.3.1287_24.peg | -
transport of D-Glucuronate Misonidazole Glucuronide | Misonidazole Glucuronide [extracellular space] => Misonidazole Glucuronide [cytosol] | several | - | 765107.3.60_58.peg | -
beta-glucuronidase reaction product export Misonidazole | Misonidazole [cytosol] => Misonidazole [extracellular space] | several | - | - | -
Menaquinone Secretion/ Uptake (Menaquinone 8) | Menaquinone 8 [cytosol] <=> Menaquinone 8 [extracellular space] | several | - | - | -
mannitol transport via PEP:Pyr PTS | D-Mannitol [extracellular space] + Phosphoenolpyruvate [cytosol] => D-Mannitol 1-phosphate [cytosol] + Pyruvate [cytosol] | several | - | unknown genes and HMPREF9605_RS09020 and unknown gene | -
manganese transport in via proton symport | H+ [extracellular space] + Mn2+ [extracellular space] => H+ [cytosol] + Mn2+ [cytosol] | several | - | HMPREF9605_RS07420 | -
transport of D-Glucuronate Morphine 3-Glucuronide | Morphine 3-Glucuronide [extracellular space] => Morphine 3-Glucuronide [cytosol] | several | - | 765107.3.60_58.peg | -
transport of D-Glucuronate Morphine 6-Glucuronide | Morphine 6-Glucuronide [extracellular space] => Morphine 6-Glucuronide [cytosol] | several | - | 765107.3.60_58.peg | -
beta-glucuronidase reaction product export Morphine | Morphine [cytosol] => Morphine [extracellular space] | several | - | - | -
transport of D-Glucuronate Metronidazole Beta-D-Glucuronide | Metronidazole Beta-D-Glucuronide [extracellular space] => Metronidazole Beta-D-Glucuronide [cytosol] | several | - | 765107.3.60_58.peg | -
beta-glucuronidase reaction product export Metronidazole | Metronidazole [cytosol] => Metronidazole [extracellular space] | several | - | - | -

Subsystem: Transport, extracellular